Cardiolipin Biosynthesis CL(15:0/i-15:0/a-21:0/23:0) (SMP0301023)

Organism: Mus musculus
Category: Metabolite Pathway / Metabolic

Summary:
Cardiolipin (CL) is an important component of the inner mitochondrial membrane where it constitutes about 20% of the total lipid composition. It is essential for the optimal function of numerous enzymes that are involved in mitochondrial energy metabolism (Wikipedia). Cardiolipin biosynthesis occurs mainly in the mitochondria, but there also exists an alternative synthesis route for CDP-diacylglycerol that takes place in the endoplasmic reticulum. This second route may supplement this pathway. All membrane-localized enzymes are coloured dark green in the image. First, dihydroxyacetone phosphate (or glycerone phosphate) from glycolysis is used by the cytosolic enzyme glycerol-3-phosphate dehydrogenase [NAD(+)] to synthesize sn-glycerol 3-phosphate. Second, the mitochondrial outer membrane enzyme glycerol-3-phosphate acyltransferase esterifies an acyl-group to the sn-1 position of sn-glycerol 3-phosphate to form 1-acyl-sn-glycerol 3-phosphate (lysophosphatidic acid or LPA). Third, the enzyme 1-acyl-sn-glycerol-3-phosphate acyltransferase converts LPA into phosphatidic acid (PA or 1,2-diacyl-sn-glycerol 3-phosphate) by esterifying an acyl-group to the sn-2 position of the glycerol backbone. PA is then transferred to the inner mitochondrial membrane to continue cardiolipin synthesis. Fourth, magnesium-dependent phosphatidate cytidylyltransferase catalyzes the conversion of PA into CDP-diacylglycerol. Fifth, CDP-diacylglycerol--glycerol-3-phosphate 3-phosphatidyltransferase synthesizes phosphatidylglycerophosphate (PGP). Sixth, phosphatidylglycerophosphatase and protein-tyrosine phosphatase dephosphorylates PGP to form phosphatidylglycerol (PG). Last, cardiolipin synthase catalyzes the synthesis of cardiolipin by transferring a phosphatidyl group from a second CDP-diacylglycerol to PG. It requires a divalent metal cation cofactor.

Reactions among these elements:
1. Dihydroxyacetone phosphate + NADH => Glycerol 3-phosphate + NAD; enzyme: Glycerol-3-phosphate dehydrogenase [NAD(+)], cytoplasmic (Gpd1)
2. CDP-DG(15:0/15:0) + Glycerol 3-phosphate => PGP(15:0/15:0) + Cytidine monophosphate; enzyme: CDP-diacylglycerol--glycerol-3-phosphate 3-phosphatidyltransferase, mitochondrial

Proteins:
Glycerol-3-phosphate dehydrogenase [NAD(+)], cytoplasmic (Gpd1, P13707); Glycerol-3-phosphate dehydrogenase [NAD(+)], cytoplasmic (Gpd1, Q5DTS5); 1-Acyl-sn-glycerol-3-phosphate acyltransferase epsilon (Agpat5, Q9D1E8); 1-acyl-sn-glycerol-3-phosphate acyltransferase epsilon (Agpat5, Q8CGN6); Phosphatidate cytidylyltransferase 2 (Cds2, Q99L43); Phosphatidate cytidylyltransferase 2 (Cds2, Q6NSU1); CDP-diacylglycerol--glycerol-3-phosphate 3-phosphatidyltransferase, mitochondrial (Pgs1, Q8BHF7); CDP-diacylglycerol--glycerol-3-phosphate 3-phosphatidyltransferase, mitochondrial (Pgs1, Q8R4R7); Phosphatidylglycerophosphatase and protein-tyrosine phosphatase 1 (Ptpmt1, Q66GT5); Phosphatidylglycerophosphatase and protein-tyrosine phosphatase 1 (Ptpmt1, Q9D622); Glycerol-3-phosphate acyltransferase; Cardiolipin synthase

Genes in the diagram:
Gpam, Crls1

Metabolites:
CDP-DG(15:0/15:0); Coenzyme A; Cytidine monophosphate; Cytidine triphosphate; Dihydroxyacetone phosphate; Glycerol 3-phosphate; Hydrogen Ion; LysoPA(15:0/0:0); NAD; NADH; Oleoyl-CoA; PA(15:0/15:0); PG(16:0/16:0); PGP(15:0/15:0); Phosphate; Pyrophosphate; Tetradecanoyl-CoA ; Water

References:
PMID 3027100, PMID 3755721, PMID 3015943, PMID 1721057, PMID 16682971, PMID 16141072